Vitamin B2 metabolism in Fusobacterium nucleatum subsp animalis OT 420
Subsystem of AGORA2 Fusobacterium nucleatum subsp animalis OT 420, a genome-scale metabolic model of Fusobacterium nucleatum subsp animalis OT 420, version 2.01. It holds 11 reactions and 9 genes.

1. 3,4-Dihydroxy-2-butanone-4-phosphate synthase, EC 4.1.99.12
   D-ribulose 5-phosphate(2-) → 3,4-dihydroxy-2-butanone 4-phosphate + Formate + proton  (cytosol)
   Genes: 999414.3.1858_7.peg

2. riboflavin synthase, EC 2.5.1.9
   4-(1-D-Ribitylamino)-5-aminouracil + 3,4-dihydroxy-2-butanone 4-phosphate → 6,7-Dimethyl-8-(1-D-ribityl)lumazine + 2 Water + hydrogenphosphate  (cytosol)
   Genes: 999414.3.1861_8.peg

3. riboflavin synthase, EC 2.5.1.9
   2 6,7-Dimethyl-8-(1-D-ribityl)lumazine → 4-(1-D-Ribitylamino)-5-aminouracil + Riboflavin  (cytosol)
   Genes: 999414.3.1859_10.peg

4. Riboflavin Kinase, EC 2.7.1.26
   ATP + Riboflavin → ADP + FMN + proton  (cytosol)
   Genes: 999414.3.688_17_19.peg

5. FMN Adenylyltransferase, EC 2.7.7.2
   ATP + FMN + proton → Flavin adenine dinucleotide oxidized + Diphosphate  (cytosol)
   Genes: 999414.3.688_17_19.peg

6. diaminohydroxyphosphoribosylaminopryrimidine deaminase (25drapp), EC 3.5.4.26
   2,5-Diamino-6-(ribosylamino)-4-(3H)-pyrimidinone 5-phosphate + Water + proton → 5-Amino-6-(5-phosphoribosylamino)uracil + Ammonium  (cytosol)
   Genes: 999414.3.1860_2_5.peg

7. 5-amino-6-(5-phosphoribosylamino)uracil reductase, EC 1.1.1.193
   5-Amino-6-(5-phosphoribosylamino)uracil + proton + Nicotinamide adenine dinucleotide phosphate - reduced → 5-Amino-6-(5-phosphoribitylamino)uracil + Nicotinamide adenine dinucleotide phosphate  (cytosol)
   Genes: 999414.3.1860_2_5.peg

8. Ferroxidase, EC 1.16.3.1
   4 Fe2+ + 4 proton + O2 → 4 Fe3+ + 2 Water  (cytosol)
   Genes: NG73_RS10640

9. GTP cyclohydrolase II, EC 3.5.4.25
   GTP + 3 Water → 2,5-Diamino-6-hydroxy-4-(5-phosphoribosylamino)-pyrimidine + Formate + 2 proton + Diphosphate  (cytosol)
   Genes: 999414.3.1858_7.peg

10. diaminohydroxyphosphoribosylaminopyrimidine deaminase, EC 3.5.4.26
   2,5-Diamino-6-hydroxy-4-(5-phosphoribosylamino)-pyrimidine + Water + proton → 5-Amino-6-(5-phosphoribosylamino)uracil + Ammonium  (cytosol)
   Genes: NG73_RS02160 and NG73_RS02160

11. GTP diphosphokinase, EC 2.7.6.5
   ATP + GTP → AMP + Guanosine 3-diphosphate 5-triphosphate + proton  (cytosol)
   Genes: NG73_RS01910 or NG73_RS09155

Genes: 999414.3.1860_2_5.peg, 999414.3.1858_7.peg, NG73_RS02160, NG73_RS10640, 999414.3.688_17_19.peg, NG73_RS01910, NG73_RS09155, 999414.3.1861_8.peg, 999414.3.1859_10.peg